De Novo Triacylglycerol Biosynthesis TG(16:0/16:0/18:1(11Z)) (SMP0095946, PW096969)

Organism: Drosophila melanogaster
Category: Metabolic

Summary:
A triglyceride (TG, triacylglycerol, TAG, or triacylglyceride) is an ester derived from glycerol and three fatty acids. Triglycerides are the main constituents of body fat in humans and other animals, as well as vegetable fat (Wikipedia). De novo biosynthesis of triglycerides is also known as the phosphatidic acid pathway. All membrane-localized enzymes are coloured dark green in the image. First, dihydroxyacetone phosphate (or glycerone phosphate) from glycolysis is used by the cytoplasmic enzyme glycerol-3-phosphate dehydrogenase [NAD(+)] to synthesize sn-glycerol 3-phosphate. Second, the mitochondrial outer membrane enzyme glycerol-3-phosphate acyltransferase esterifies an acyl-group to the sn-1 position of sn-glycerol 3-phosphate to form 1-acyl-sn-glycerol 3-phosphate (lysophosphatidic acid or LPA). The next three steps are localized to the endoplasmic reticulum membrane. The enzyme 1-acyl-sn-glycerol-3-phosphate acyltransferase converts LPA into phosphatidic acid (1,2-diacyl-sn-glycerol 3-phosphate) by esterifying an acyl-group to the sn-2 position of the glycerol backbone. Next, phosphatidate phosphatase catalyzes the conversion of phosphatidic acid into diacylglycerol. Last, the enzyme diacylglycerol O-acyltransferase synthesizes triacylglycerol from diacylglycerol and a fatty acyl-CoA.

Reactions:
1. NADH + Dihydroxyacetone phosphate + Hydrogen Ion => NAD + Glycerol 3-phosphate; enzyme: Glycerol-3-phosphate dehydrogenase [NAD(+)], cytoplasmic (Gpdh)
2. Palmityl-CoA + Glycerol 3-phosphate => Coenzyme A + LPA(16:0/0:0); enzyme: BcDNA.GH07066 (mino)
3. Transport: LPA(16:0/0:0) [Mitochondrial Outer Membrane] => LPA(16:0/0:0) [Endoplasmic Reticulum Membrane]
4. Palmityl-CoA + LPA(16:0/0:0) => Coenzyme A + PA(16:0/16:0); enzyme: 1-acyl-sn-glycerol-3-phosphate acyltransferase (Agpat1)
5. Water + PA(16:0/16:0) => DG(16:0/16:0/0:0) + Phosphate; enzyme: Phosphatidate phosphatase (wun)
6. DG(16:0/16:0/0:0) + cis-Vaccenoyl-CoA => TG(16:0/16:0/18:1(11Z))[iso3] + Coenzyme A; enzyme: O-acyltransferase (CG8112)

Linked pathways:
Glycolysis via Dihydroxyacetone phosphate

Proteins:
Putative phosphatidate phosphatase (wun, Q9V576); BcDNA.GH07066 (mino, Q9Y137); O-acyltransferase (CG8112, Q8MYW9); 1-acyl-sn-glycerol-3-phosphate acyltransferase (Agpat1, Q9VYJ4); Glycerol-3-phosphate dehydrogenase [NAD(+)], cytoplasmic (Gpdh, Q9VML0)

Metabolites:
Coenzyme A; DG(16:0/16:0/0:0); Dihydroxyacetone phosphate; Glycerol 3-phosphate; Hydrogen Ion; LPA(16:0/0:0); NAD; NADH; PA(16:0/16:0); Palmityl-CoA; Phosphate; TG(16:0/16:0/18:1(11Z))[iso3]; Water; cis-Vaccenoyl-CoA